De Novo Triacylglycerol Biosynthesis TG(a-25:0/i-12:0/13:0) (SMP0039260, PW040164)

Organism: Homo sapiens
Category: Metabolic

Description:
A triglyceride (TG, triacylglycerol, TAG, or triacylglyceride) is an ester derived from glycerol and three fatty acids. Triglycerides are the main constituents of body fat in humans and other animals, as well as vegetable fat. They are also present in the blood to enable the bidirectional transference of adipose fat and blood glucose from the liver, and are a major component of human skin oils. (Wikipedia) De novo biosynthesis of triglycerides is also known as the phosphatidic acid pathway, and it is mainly associated with the liver and adipose tissue. All membrane-localized enzymes are coloured dark green in the image. First, dihydroxyacetone phosphate (or glycerone phosphate) from glycolysis is used by the cytosolic enzyme glycerol-3-phosphate dehydrogenase [NAD(+)] to synthesize sn-glycerol 3-phosphate. Second, the mitochondrial outer membrane enzyme glycerol-3-phosphate acyltransferase esterifies an acyl-group to the sn-1 position of sn-glycerol 3-phosphate to form 1-acyl-sn-glycerol 3-phosphate (lysophosphatidic acid or LPA). The next three steps are localized to the endoplasmic reticulum membrane. The enzyme 1-acyl-sn-glycerol-3-phosphate acyltransferase converts LPA into phosphatidic acid (1,2-diacyl-sn-glycerol 3-phosphate) by esterifying an acyl-group to the sn-2 position of the glycerol backbone. Next, magnesium-dependent phosphatidate phosphatase catalyzes the conversion of phosphatidic acid into diacylglycerol. Last, the enzyme diacylglycerol O-acyltransferase synthesizes triacylglycerol from diacylglycerol and a fatty acyl-CoA.

Reactions:
1. NADH + Dihydroxyacetone phosphate + Hydrogen Ion => NAD + Glycerol 3-phosphate; catalysed by Glycerol-3-phosphate dehydrogenase [NAD(+)], cytoplasmic (GPD1)
2. Anteisopentacosanoyl-CoA + Glycerol 3-phosphate => Coenzyme A + LPA(a-25:0/0:0); catalysed by Glycerol-3-phosphate acyltransferase 1, mitochondrial (GPAM)
3. LPA(a-25:0/0:0) + Isododecanoyl-CoA => Coenzyme A + PA(a-25:0/i-12:0); catalysed by 1-acyl-sn-glycerol-3-phosphate acyltransferase alpha (AGPAT1)
4. Water + PA(a-25:0/i-12:0) => DG(a-25:0/i-12:0/0:0) + Phosphate; catalysed by Phosphatidate phosphatase LPIN1 (LPIN1)
5. DG(a-25:0/i-12:0/0:0) + Tridecanoyl-CoA => Coenzyme A + TG(a-25:0/i-12:0/13:0); catalysed by Diacylglycerol O-acyltransferase 1 (DGAT1)

Linked pathways:
Glycolysis via Dihydroxyacetone phosphate

Proteins:
Glycerol-3-phosphate acyltransferase 1, mitochondrial (GPAM, Q9HCL2); Glycerol-3-phosphate dehydrogenase [NAD(+)], cytoplasmic (GPD1, P21695); 1-acyl-sn-glycerol-3-phosphate acyltransferase alpha (AGPAT1, Q99943); Diacylglycerol O-acyltransferase 1 (DGAT1, O75907); Phosphatidate phosphatase LPIN1 (LPIN1, Q14693)

Metabolites:
Anteisopentacosanoyl-CoA; Coenzyme A; DG(a-25:0/i-12:0/0:0); Dihydroxyacetone phosphate; Glycerol 3-phosphate; Hydrogen Ion; Isododecanoyl-CoA; LPA(a-25:0/0:0); NAD; NADH; PA(a-25:0/i-12:0); Phosphate; TG(a-25:0/i-12:0/13:0); Tridecanoyl-CoA; Water

References:
PMID 18238778, PMID 21873652, PMID 16214399, PMID 8944226, PMID 24549054, PMID 7772607, PMID 14702039, PMID 17974005